One subsystem of AGORA2 Bifidobacterium animalis lactis BB 12, a genome-scale metabolic model of Bifidobacterium animalis lactis BB 12, version 2.01: 8 reactions and 4 genes.

reaction | equation | compartment | EC | gene rule | PMID
arabinotriose arabinosidase | Arabinotriose + 2 H2O => 3 L-arabinose | extracellular space | 3.2.1.55 | 552531.5.peg.556 | -
a-galactosidase (melibiose) | H2O + Melibiose => D-Galactose + D-glucose | cytosol | 3.2.1.22 | 552531.5.peg.458 or 552531.5.peg.400 | -
a-galactosidase (stachyose) | H2O + Stachyose <=> D-Galactose + Raffinose | cytosol | 3.2.1.22 | 552531.5.peg.458 or 552531.5.peg.400 | -
Raffinose galactohydrolase | H2O + Raffinose => D-Galactose + Sucrose | cytosol | 3.2.1.22 | 552531.5.peg.458 or 552531.5.peg.400 | -
sucrose hydrolyzing enzyme | H2O + Sucrose => D-Fructose + D-glucose | cytosol | 3.2.1.26 | 552531.5.peg.450 | -
Beta-2-1 fructan degradation, extracellular | 2 H2O + Kestose (2 fru, 1 glc inulin-type fructo-oligosaccharide) => 2 D-Fructose + D-glucose | extracellular space | 3.2.1.65 | - | -
Beta-2-1 fructan degradation, extracellular | 4 H2O + Kestopentaose (4 fru, 1 glc inulin-type fructo-oligosaccharide) => 4 D-Fructose + D-glucose | extracellular space | 3.2.1.65 | - | -
Beta-2-1 fructan degradation, extracellular | 3 H2O + Kestotetraose (3 fru, 1 glc inulin-type fructo-oligosaccharide) => 3 D-Fructose + D-glucose | extracellular space | 3.2.1.65 | - | -

Genes: 552531.5.peg.556, 552531.5.peg.458, 552531.5.peg.400, 552531.5.peg.450

Subsystem: Plant polysaccharide degradation